Pyrimidine metabolism in Francisella tularensis subsp. tularensis TIGB03
Subsystem of Path2Models BMID000000140913, a genome-scale metabolic model of Francisella tularensis subsp. tularensis TIGB03. It holds 60 reactions and 42 genes.
The model assigns no subsystems; reactions are grouped by the KEGG pathway of their KEGG reaction, so a group may be only a fragment of its pathway. Arrows are two-way because the pipeline did not curate directions.

1. ATP:UMP phosphotransferase, EC 2.7.4.14, 2.7.4.22, 2.7.4.25, 2.7.4.4
   UDP + ADP <-> ATP + UMP(2-)  (intracellular)
   Genes: FTU_0294 or FTU_0377 or FTU_0606

2. UMP:diphosphate phospho-alpha-D-ribosyltransferase, EC 2.4.2.9
   uracil + 5-phosphoribosyl diphosphate <-> diphosphate(3-) + UMP(2-)  (intracellular)
   Genes: FTU_0758

3. Orotidine-5'-phosphate:diphosphate phospho-alpha-D-ribosyl-transferase, EC 2.4.2.10
   orotate + 5-phosphoribosyl diphosphate <-> diphosphate(3-) + orotidine 5'-phosphate(3-)  (intracellular)
   Genes: FTU_0490

4. orotidine-5'-phosphate carboxy-lyase (UMP-forming), EC 4.1.1.23
   H(+) + orotidine 5'-phosphate(3-) <-> CO(2) + UMP(2-)  (intracellular)
   Genes: FTU_1653

5. ATP:uridine 5'-phosphotransferase, EC 2.7.1.48
   H(+) + ADP + UMP(2-) <-> uridine + ATP  (intracellular)
   Genes: FTU_0744

6. UTP:uridine 5'-phosphotransferase, EC 2.7.1.48
   2 H(+) + UDP + UMP(2-) <-> UTP (3-) + uridine  (intracellular)
   Genes: FTU_0744

7. GTP:uridine 5'-phosphotransferase, EC 2.7.1.48
   H(+) + uridine + GTP <-> H(+) + GDP(2-) + UMP(2-)  (intracellular)
   Genes: FTU_0744

8. GTP:cytidine 5'-phosphotransferase, EC 2.7.1.-, 2.7.1.48
   H(+) + cytidine + GTP <-> H(+) + GDP(2-) + CMP  (intracellular)
   Genes: FTU_0744

9. ITP:uridine 5'-phosphotransferase, EC 2.7.1.48
   2 H(+) + UMP(2-) + IDP <-> uridine + ITP(3-)  (intracellular)
   Genes: FTU_0744

10. ITP:cytidine 5'-phosphotransferase, EC 2.7.1.48
   2 H(+) + CMP + IDP <-> cytidine + ITP(3-)  (intracellular)
   Genes: FTU_0744

11. ATP:cytidine 5'-phosphotransferase, EC 2.7.1.-, 2.7.1.48, 2.7.1.76
   H(+) + CMP + ADP <-> ATP + cytidine  (intracellular)
   Genes: FTU_0744

12. UTP:cytidine 5'-phosphotransferase, EC 2.7.1.48
   2 H(+) + UDP + CMP <-> UTP (3-) + cytidine  (intracellular)
   Genes: FTU_0744

13. dATP:cytidine 5'-phosphotransferase, EC 2.7.1.48
   H(+) + CMP + dADP <-> dATP + cytidine  (intracellular)
   Genes: FTU_0744

14. dGTP:cytidine 5'-phosphotransferase, EC 2.7.1.48
   2 H(+) + CMP + dGDP <-> cytidine + dGTP(3-)  (intracellular)
   Genes: FTU_0744

15. dTTP:cytidine 5'-phosphotransferase, EC 2.7.1.48
   2 H(+) + dTDP + CMP <-> cytidine + dTTP(3-)  (intracellular)
   Genes: FTU_0744

16. dCTP:cytidine 5'-phosphotransferase, EC 2.7.1.48
   2 H(+) + CMP + dCDP <-> cytidine + dCTP(3-)  (intracellular)
   Genes: FTU_0744

17. dUTP:cytidine 5'-phosphotransferase, EC 2.7.1.48
   2 H(+) + CMP + dUDP <-> cytidine + dUTP(3-)  (intracellular)
   Genes: FTU_0744

18. Cytidine aminohydrolase, EC 3.5.4.5
   H(+) + H2O + cytidine <-> NH4(+) + uridine  (intracellular)
   Genes: FTU_1353

19. CTP aminohydrolase, EC 3.5.4.13
   H(+) + H2O + CTP(3-) <-> UTP (3-) + NH4(+)  (intracellular)
   Genes: FTU_1033

20. UTP:ammonia ligase (ADP-forming), EC 6.3.4.2
   2 H(+) + CTP(3-) + ADP + phosphate <-> UTP (3-) + NH4(+) + ATP  (intracellular)
   Genes: FTU_0431

21. dCTP aminohydrolase, EC 3.5.4.13, 3.5.4.14
   H(+) + H2O + dCTP(3-) <-> NH4(+) + dUTP(3-)  (intracellular)
   Genes: FTU_1033

22. dUTP:uridine 5'-phosphotransferase, EC 2.7.1.48
   2 H(+) + dUDP + UMP(2-) <-> uridine + dUTP(3-)  (intracellular)
   Genes: FTU_0744

23. dUTP nucleotidohydrolase, EC 3.6.1.19, 3.6.1.23
   H2O + dUTP(3-) <-> H(+) + diphosphate(3-) + dUMP  (intracellular)
   Genes: FTU_0298 or FTU_0381 or FTU_1573

24. ATP:dUMP phosphotransferase, EC 2.7.4.14, 2.7.4.22, 2.7.4.25, 2.7.4.4, 2.7.4.9, 2.7.4.-
   dUDP + ADP <-> dUMP + ATP  (intracellular)
   Genes: FTU_0109

25. ATP:deoxyuridine 5'-phosphotransferase, EC 2.7.1.21, 2.7.1.76
   H(+) + dUMP + ADP <-> ATP + 2'-deoxyuridine  (intracellular)
   Genes: FTU_0665

26. Deoxycytidine aminohydrolase, EC 3.5.4.14, 3.5.4.5
   H(+) + H2O + 2'-deoxycytidine <-> NH4(+) + 2'-deoxyuridine  (intracellular)
   Genes: FTU_1353

27. deoxyuridine:orthophosphate 2-deoxy-D-ribosyltransferase, EC 2.4.2.1, 2.4.2.2, 2.4.2.23, 2.4.2.4
   2'-deoxyuridine + phosphate <-> uracil + 2-deoxy-alpha-D-ribose 1-phosphate(2-)  (intracellular)
   Genes: FTU_0807

28. Uridine:phosphate alpha-D-ribosyltransferase, EC 2.4.2.2, 2.4.2.3
   uridine + phosphate <-> uracil + alpha-D-ribose 1-phosphate(2-)  (intracellular)
   Genes: FTU_1352

29. 5,10-Methylenetetrahydrofolate:dUMP C-methyltransferase, EC 2.1.1.45
   (6R)-5,10-methylenetetrahydrofolate + dUMP <-> dTMP + dihydrofolate(2-)  (intracellular)
   Genes: FTU_1261

30. ATP:dTMP phosphotransferase, EC 2.7.4.12, 2.7.4.9
   dTDP + ADP <-> dTMP + ATP  (intracellular)
   Genes: FTU_0109

31. ATP:thymidine 5'-phosphotransferase, EC 2.7.1.21
   H(+) + dTMP + ADP <-> ATP + thymidine  (intracellular)
   Genes: FTU_0665

32. UTP:RNA uridylyltransferase, EC 2.7.7.48, 2.7.7.52, 2.7.7.6
   diphosphate(3-) + A 3'-phosphopolynucleotide <-> UTP (3-) + A 3'-phosphopolynucleotide  (intracellular)
   Genes: FTU_0135 or FTU_0136 or FTU_0328 or FTU_0411 or FTU_0745 or FTU_1461

33. polyribonucleotide:phosphate uridylyltransferase, EC 2.7.7.8
   UDP + A 3'-phosphopolynucleotide <-> A 3'-phosphopolynucleotide + phosphate  (intracellular)
   Genes: FTU_0741

34. CTP:RNA cytidylyltransferase (DNA-directed), EC 2.7.7.48, 2.7.7.6
   A 3'-phosphopolynucleotide + CTP(3-) <-> diphosphate(3-) + A 3'-phosphopolynucleotide  (intracellular)
   Genes: FTU_0135 or FTU_0136 or FTU_0328 or FTU_0411 or FTU_0745 or FTU_1461

35. polyribonucleotide:phosphate cytidylyltransferase, EC 2.7.7.8
   CDP + A 3'-phosphopolynucleotide <-> A 3'-phosphopolynucleotide + phosphate  (intracellular)
   Genes: FTU_0741

36. Deoxycytidine triphosphate:DNA deoxynucleotidyltransferase (DNA-directed), EC 2.7.7.7
   diphosphate(3-) + DNA <-> dCTP(3-) + DNA  (intracellular)
   Genes: FTU_0002 or FTU_0103 or FTU_0179 or FTU_0186 or FTU_0278 or FTU_0361 or FTU_0457 or FTU_0511 or FTU_0595

37. dCTP:uridine 5'-phosphotransferase, EC 2.7.1.48
   2 H(+) + dCDP + UMP(2-) <-> uridine + dCTP(3-)  (intracellular)
   Genes: FTU_0744

38. ATP:dCDP phosphotransferase, EC 2.7.4.6
   H(+) + ATP + dCDP <-> dCTP(3-) + ADP  (intracellular)
   Genes: FTU_0430

39. dATP:uridine 5'-phosphotransferase, EC 2.7.1.48
   H(+) + dADP + UMP(2-) <-> dATP + uridine  (intracellular)
   Genes: FTU_0744

40. dGTP:uridine 5'-phosphotransferase, EC 2.7.1.48
   2 H(+) + dGDP + UMP(2-) <-> uridine + dGTP(3-)  (intracellular)
   Genes: FTU_0744

41. dTTP:uridine 5'-phosphotransferase, EC 2.7.1.48
   2 H(+) + dTDP + UMP(2-) <-> uridine + dTTP(3-)  (intracellular)
   Genes: FTU_0744

42. deoxythymidine triphosphate:DNA deoxynucleotidyltransferase (DNA-directed), EC 2.7.7.7
   diphosphate(3-) + DNA <-> dTTP(3-) + DNA  (intracellular)
   Genes: FTU_0002 or FTU_0103 or FTU_0179 or FTU_0186 or FTU_0278 or FTU_0361 or FTU_0457 or FTU_0511 or FTU_0595

43. ATP:dTDP phosphotransferase, EC 2.7.4.6
   H(+) + dTDP + ATP <-> dTTP(3-) + ADP  (intracellular)
   Genes: FTU_0430

44. Uridine triphosphate pyrophosphohydrolase, EC 3.1.3.31, 3.1.4.1, 3.6.1.19, 3.6.1.23, 3.6.1.8, 3.6.1.9
   H(+) + diphosphate(3-) + UMP(2-) <-> UTP (3-) + H2O  (intracellular)
   Genes: FTU_1573

45. ATP:UDP phosphotransferase, EC 2.7.4.6
   H(+) + UDP + ATP <-> UTP (3-) + ADP  (intracellular)
   Genes: FTU_0430

46. UTP:L-glutamine amido-ligase (ADP-forming), EC 6.3.4.2
   2 H(+) + CTP(3-) + ADP + L-glutamate + phosphate <-> UTP (3-) + H2O + ATP + L-glutamine zwitterion  (intracellular)
   Genes: FTU_0431

47. hydrogen-carbonate:L-glutamine amido-ligase (ADP-forming, carbamate-phosphorylating), EC 6.3.5.5
   H2O + 2 ATP + L-glutamine zwitterion + bicarbonate <-> 2 H(+) + carbamoyl phosphate(2-) + 2 ADP + L-glutamate + phosphate  (intracellular)
   Genes: FTU_1668 or FTU_1669

48. carbamoyl-phosphate:L-aspartate carbamoyltransferase, EC 2.1.3.2
   H(+) + N-carbamoyl-L-aspartate(2-) + phosphate <-> carbamoyl phosphate(2-) + L-aspartate(1-)  (intracellular)
   Genes: FTU_1670

49. ATP:dUDP phosphotransferase, EC 2.7.4.6
   H(+) + ATP + dUDP <-> dUTP(3-) + ADP  (intracellular)
   Genes: FTU_0430

50. (S)-dihydroorotate:fumarate oxidoreductase, EC 1.3.98.1
   orotate + succinate(2-) <-> (S)-dihydroorotate + fumarate(2-)  (intracellular)
   Genes: FTU_1652

51. (S)-dihydroorotate amidohydrolase, EC 3.5.2.3
   H2O + (S)-dihydroorotate <-> H(+) + N-carbamoyl-L-aspartate(2-)  (intracellular)
   Genes: FTU_1665

52. (S)-dihydroorotate:quinone oxidoreductase, EC 1.3.5.2
   orotate + a quinol <-> a quinone + (S)-dihydroorotate  (intracellular)
   Genes: FTU_1652

53. (S)-dihydroorotate:NAD+ oxidoreductase, EC 1.3.1.14, 1.3.3.2, 1.3.99.11
   H(+) + NADH(2-) + orotate <-> (S)-dihydroorotate + NAD(+)  (intracellular)
   Genes: FTU_1652

54. ATP:CDP phosphotransferase, EC 2.7.4.3, 2.7.4.6
   H(+) + CDP + ATP <-> CTP(3-) + ADP  (intracellular)
   Genes: FTU_0430

55. ATP:CMP phosphotransferase, EC 2.7.4.14, 2.7.4.25, 2.7.4.3
   CDP + ADP <-> ATP + CMP  (intracellular)
   Genes: FTU_0606

56. 2'-Deoxyuridine 5'-diphosphate:oxidized-thioredoxin 2'-oxidoreductase, EC 1.17.4.1
   thioredoxin + UDP <-> thioredoxin disulfide + H2O + dUDP  (intracellular)
   Genes: FTU_0581

57. NADPH:oxidized-thioredoxin oxidoreductase, EC 1.6.4.5, 1.8.1.9
   H(+) + thioredoxin disulfide + NADPH <-> thioredoxin + NADP(+)  (intracellular)
   Genes: FTU_0540

58. 2'-Deoxycytidine diphosphate:oxidized-thioredoxin 2'-oxidoreductase, EC 1.17.4.1
   thioredoxin + CDP <-> thioredoxin disulfide + H2O + dCDP  (intracellular)
   Genes: FTU_0581

59. ATP:dCMP phosphotransferase, EC 2.7.4.14, 2.7.4.25, 2.7.4.-
   dCDP + ADP <-> dCMP(2-) + ATP  (intracellular)
   Genes: FTU_0606

60. dCDP nucleotidohydrolase, EC 3.6.1.12, 3.6.1.15, 3.6.1.19, 3.6.1.6, 3.6.1.9
   H2O + dCDP <-> H(+) + dCMP(2-) + phosphate  (intracellular)
   Genes: FTU_0606